Brevundimonas-naejangsanensis (paromita98/RECONSTRUCTION-OF-GENOME-SCALE-METABOLIC-MODEL): lipid IVA biosynthesis
Organism: Brevundimonas naejangsanensis
6 reactions and 7 genes.

reaction | equation | compartment | EC | gene rule | PMID
rxn06729_c0: (R)-3-Hydroxytetradecanoly-[acyl-carrier-protein]:UDP-N-acetyl-glucosamine 3-O-(3-hydroxytetradecanoyl)transferase | UDP-N-acetylglucosamine + HMA → UDP-3-O-(beta-hydroxymyristoyl)-N-acetylglucosamine + ACP | cytosol | 2.3.1.129 | NZ_CP032707_1_2844857_2844126 or NZ_CP032707_1_2863041_2862256 | -
rxn03146_c0: UDP-3-O-[(3R)-3-hydroxymyristoyl]-N-acetylglucosamine amidohydrolase | H2O + UDP-3-O-(beta-hydroxymyristoyl)-N-acetylglucosamine ⇌ Acetate + UDP-3-O-(beta-hydroxymyristoyl)-D-glucosamine | cytosol | 3.5.1.108 | NZ_CP032707_1_344523_343684 | -
rxn06723_c0: (3R)-3-hydroxymyristoyl-[acyl-carrier protein]:UDP-3-O-[(3R)-3-hydroxymyristoyl]-alpha-D-glucosamine N-acetyltransferase | UDP-3-O-(beta-hydroxymyristoyl)-D-glucosamine + HMA → H+ + UDP-2,3-bis(3-hydroxytetradecanoyl)glucosamine + ACP | cytosol | 2.3.1.191 | NZ_CP032707_1_2846378_2845365 or NZ_CP032707_1_2864509_2863496 | -
rxn03130_c0: UDP-2,3-bis[(3R)-3-hydroxymyristoyl]-alpha-D-glucosamine 2,3-bis[(3R)-3-hydroxymyristoyl]-beta-D-glucosaminyl 1-phosphate phosphohydrolase | H2O + UDP-2,3-bis(3-hydroxytetradecanoyl)glucosamine → 2 H+ + UMP + Lipid X | cytosol | 3.6.1.54 | NZ_CP032707_1_2844102_2843284 or NZ_CP032707_1_2862232_2861414 | -
rxn03159_c0: UDP-2,3-bis(3-hydroxytetradecanoyl)glucosamine:2,3-bis-(3-hydroxytetradecanoyl)-alpha-D-glucosaminyl-1-phosphate 2,3-bis(3-hydroxytetradecanoyl)-glucosaminyltransferase | UDP-2,3-bis(3-hydroxytetradecanoyl)glucosamine + Lipid X ⇌ UDP + Lipid A disaccharide | cytosol | 2.4.1.182 | - | -
rxn03181_c0: ATP:2,3,2',3'-tetrakis(3-hydroxytetradecanoyl)-D-glucosaminyl-beta-D-1,6-glucosaminyl-alpha-phosphate 4-O'-phosphotransferase | ATP + Lipid A disaccharide → H+ + ADP + Lipid IV(A) | cytosol | 2.7.1.130 | - | -

Genes: NZ_CP032707_1_2844102_2843284, NZ_CP032707_1_2862232_2861414, NZ_CP032707_1_344523_343684, NZ_CP032707_1_2846378_2845365, NZ_CP032707_1_2864509_2863496, NZ_CP032707_1_2844857_2844126, NZ_CP032707_1_2863041_2862256